One subsystem of 867914.5 (emmamglass/PATHGENN), a genome-scale metabolic model of Staphylococcus aureus LAC: 7 reactions and 7 genes.
The model file names no subsystems; reactions are grouped by the subsystem or pathway that their identifiers have in BiGG, VMH, KEGG or MetaCyc, so a group may be only a fragment of its pathway.
Identifiers like sac:SACOL1496 are KEGG genes, often of other species, which seem to stand in for this genome's matching genes.

1. Biotin:CoA ligase (AMP-forming), EC 6.2.1.11, 6.3.4.10, 6.3.4.11
   BIOT + ATP -> Biotinyl-5-AMP + PPi  (cytosol)
   Genes: sac:SACOL1496

2. Biotinyl-5'-AMP:apo-[carboxylase] ligase (AMP-forming), EC 6.3.4.10, 6.3.4.11, 6.3.4.15
   Apo-[carboxylase] + Biotinyl-5-AMP <-> AMP + 2 H+ + Holo-[carboxylase]  (cytosol)
   Genes: sac:SACOL1496

3. S-Adenosyl-L-Methionine:Malonyl-Coa O-Methyltransferase, EC 2.1.1.197
   S-Adenosyl-L-methionine + Malonyl-CoA <-> Malonyl-CoA methyl ester + S-Adenosyl-homocysteine  (cytosol)
   Genes: kpd:CW740_09975

4. 6-Carboxyhyxanoate:CoA ligase (AMP-forming), EC 6.2.1.14
   Pimelate + ATP + CoA -> Pimeloyl-CoA + PPi + AMP + H+  (cytosol)
   Genes: sau:SA2211

5. 6-Carboxyhexanoyl-Coa:L-Alanine C-Carboxyhexanoyltransferase (Decarboxylating), EC 2.3.1.47
   Pimeloyl-CoA + L-Alanine + H+ <-> 8-Amino-7-oxononanoate + CoA + CO2  (cytosol)
   Genes: sac:SACOL2425

6. 7,8-diaminonanoate transaminase, EC 2.6.1.62
   S-Adenosyl-L-methionine + 8-Amino-7-oxononanoate <-> S-Adenosyl-4-methylthio-2-oxobutanoate + 7-8-Diaminononanoate  (cytosol)
   Genes: sac:SACOL2427

7. 7,8-Diaminononanoate:carbon-dioxide cyclo-ligase, EC 6.3.3.3
   7-8-Diaminononanoate + ATP + CO2 -> Dethiobiotin + ADP + Phosphate + 3 H+  (cytosol)
   Genes: sgl:SG1466 or sac:SACOL2428

Subsystem: Biotin metabolism